Pentose phosphate pathway in Adlercreutzia equolifaciens DSM 19450
Subsystem of . (ModelSEED/MicrobiomeNotebooks), a genome-scale metabolic model of Adlercreutzia equolifaciens DSM 19450. It holds 5 reactions and 6 genes.
The model file names no subsystems; reactions are grouped by the subsystem or pathway that their identifiers have in BiGG, VMH, KEGG or MetaCyc, so a group may be only a fragment of its pathway.

1. sedoheptulose-7-phosphate:D-glyceraldehyde-3-phosphate glyceronetransferase, EC 2.2.1.2
   Glyceraldehyde3-phosphate + Sedoheptulose7-phosphate <=> D-fructose-6-phosphate + D-Erythrose4-phosphate  (cytosol)
   Genes: JACNIE_06790

2. Sedoheptulose-7-phosphate:D-glyceraldehyde-3-phosphate glycolaldehyde transferase, EC 2.2.1.1
   Glyceraldehyde3-phosphate + Sedoheptulose7-phosphate <=> ribose-5-phosphate + D-Xylulose5-phosphate  (cytosol)
   Genes: JACNIE_06585 or JACNIE_06590

3. D-ribose-5-phosphate aldose-ketose-isomerase, EC 5.3.1.6
   ribose-5-phosphate <=> D-Ribulose5-phosphate  (cytosol)
   Genes: JACNIE_03730

4. D-Ribulose-5-phosphate 3-epimerase, EC 5.1.3.1
   D-Ribulose5-phosphate <=> D-Xylulose5-phosphate  (cytosol)
   Genes: JACNIE_04215

5. ATP:D-ribose-5-phosphate diphosphotransferase, EC 2.7.6.1
   ATP + ribose-5-phosphate <=> AMP + H+ + PRPP  (cytosol)
   Genes: JACNIE_07895

Genes: JACNIE_03730, JACNIE_04215, JACNIE_06790, JACNIE_07895, JACNIE_06585, JACNIE_06590